One subsystem of filtered-Reactions.tbl (DriesClose/Validation-PaRMMoSaHN), a genome-scale metabolic model of an organism or community that the file does not name: 11 reactions and 9 genes.

reaction | equation | compartment | EC | gene rule | PMID
pyruvate:NAD+ 2-oxidoreductase (CoA-acetylating) | Pyruvate + NAD + CoA → CO2 + NADH + Acetyl-CoA | cytosol | 1.8.1.4, 1.6.4.3 | (EABAIN_00235 and EABAIN_00240) or EABAIN_00225 or EABAIN_00230 or EABAIN_11385 | -
acetyl-CoA:enzyme N6-(dihydrolipoyl)lysine S-acetyltransferase | Acetyl-CoA + Dihydrolipoamide ⇌ CoA + S-Acetyldihydrolipoamide | cytosol | 2.3.1.12 | EABAIN_00230 | -
2-(alpha-Hydroxyethyl)thiamine diphosphate:lipoamide | 2-Hydroxyethyl-ThPP + Lipoamide ⇌ TPP + S-Acetyldihydrolipoamide | cytosol | 1.2.4.1 | EABAIN_00235 and EABAIN_00240 | -
pyruvate:thiamin diphosphate acetaldehydetransferase (decarboxylating) | H+ + Pyruvate + TPP → CO2 + 2-Hydroxyethyl-ThPP | cytosol | 2.2.1.6, 4.1.3.18 | EABAIN_00235 and (EABAIN_00240 or EABAIN_06480) and (EABAIN_06315 or EABAIN_06475 or EABAIN_11345) | -
glycine synthase | NAD + Glycine + Tetrahydrofolate → CO2 + NADH + NH3 + 5-10-Methylenetetrahydrofolate | cytosol | 1.8.1.4, 1.6.4.3 | EABAIN_00225 or EABAIN_11385 | -
Dihydrolipoamide:NAD+ oxidoreductase | NAD + Dihydrolipoamide ⇌ H+ + NADH + Lipoamide | cytosol | 1.8.1.4, 1.6.4.3 | EABAIN_00225 or EABAIN_11385 | -
pyruvate:[dihydrolipoyllysine-residue acetyltransferase]-lipoyllysine 2-oxidoreductase (decarboxylating, acceptor-acetylating) | H+ + Pyruvate + Lipoamide → CO2 + S-Acetyldihydrolipoamide | cytosol | 1.2.4.1 | EABAIN_00235 and EABAIN_00240 | -
2-oxoadipate dehydrogenase complex | H+ + NAD + CoA + 2-Oxoadipate → CO2 + NADH + Glutaryl-CoA | cytosol | 1.8.1.4, 1.6.4.3 | EABAIN_00225 or EABAIN_00230 or EABAIN_11385 | -
dihydrolipoylprotein:NAD+ oxidoreductase | NAD + Dihydrolipolprotein ⇌ H+ + NADH + Lipoylprotein | cytosol | 1.8.1.4, 1.6.4.3 | EABAIN_00225 or EABAIN_11385 | -
2-Oxoglutarate dehydrogenase complex | NAD + 2-Oxoglutarate + CoA → CO2 + NADH + Succinyl-CoA | cytosol | 1.8.1.4, 1.6.4.3 | EABAIN_00225 or EABAIN_00230 or EABAIN_11385 | -
enzyme N6-(dihydrolipoyl)lysine:NAD+ oxidoreductase | NAD + Dihydrolipoamide-E ⇌ H+ + NADH + Enzyme N6-(lipoyl)lysine | cytosol | 1.8.1.4, 1.6.4.3 | EABAIN_00225 or EABAIN_11385 | -

Genes: EABAIN_00235, EABAIN_00240, EABAIN_06480, EABAIN_06315, EABAIN_06475, EABAIN_11345, EABAIN_00225, EABAIN_00230, EABAIN_11385

Subsystem: pyruvate decarboxylation to acetyl CoA